One subsystem of AGORA2 Escherichia coli O104 H4 str H112180280, a genome-scale metabolic model of Escherichia coli O104 H4 str H112180280, version 2.01: 25 reactions and 29 genes.

1. Amylomaltase (maltotriose), EC 2.4.1.25
   Maltose + maltotriose => D-glucose + Maltotetraose  (cytosol)
   Genes: GQU_RS0221380

2. beta-glucosidase (methyl-alpha-D-glucoside), EC 3.2.1.21
   Water + alpha-Methyl-D-glucoside <=> D-glucose + methanol  (cytosol)
   Genes: WP_000871517.1

3. beta-glucosidase, EC 3.2.1.21
   Water + beta-Methylglucoside <=> D-glucose + methanol  (cytosol)
   Genes: WP_000871517.1

4. Maltose phosphorylase, EC 2.4.1.8
   Maltose + hydrogenphosphate <=> beta D-Glucose 1-phosphate + D-glucose  (cytosol)
   Genes: GQU_RS0209585 and GQU_RS0209585

5. alpha,alpha-Trehalose:orthophosphate beta-D-glucosyltransferase, EC 2.4.1.64
   hydrogenphosphate + Trehalose <=> beta D-Glucose 1-phosphate + D-glucose  (cytosol)
   Genes: GQU_RS0209585 and GQU_RS0209585

6. Sucrose:sucrose 1F-beta-D-fructosyltransferase
   2 Sucrose <=> 1F-beta-D-Fructosylsucrose + D-glucose  (cytosol)
   Genes: GQU_RS0206515 or WP_001297200.1

7. Amylomaltase (maltotetraose), EC 2.4.1.25
   Maltose + Maltotetraose => D-glucose + maltopentaose  (cytosol)
   Genes: GQU_RS0221380

8. Amylomaltase (maltopentaose), EC 2.4.1.25
   Maltose + maltopentaose => D-glucose + Maltohexaose  (cytosol)
   Genes: GQU_RS0221380

9. Amylomaltase (maltohexaose), EC 2.4.1.25
   Maltose + Maltohexaose => D-glucose + maltoheptaose  (cytosol)
   Genes: GQU_RS0221380

10. Maltodextrin phosphorylase (maltoheptaose), EC 2.4.1.1
   maltoheptaose + hydrogenphosphate <=> D-Glucose 1-phosphate + Maltohexaose  (cytosol)
   Genes: GQU_RS0221385 or WP_000081909.1

11. 3 phospho D glyceroyl phosphate alpha D glucose 1 phosphate 6 phosphotransferase
   3-Phospho-D-glyceroyl phosphate + D-Glucose 1-phosphate <=> 3-Phospho-D-glycerate + Alpha-D-Glucose 1,6-bisphosphate  (cytosol)
   Genes: GQU_RS0224420

12. Maltodextrin phosphorylase (maltopentaose), EC 2.4.1.1
   maltopentaose + hydrogenphosphate <=> D-Glucose 1-phosphate + Maltotetraose  (cytosol)
   Genes: GQU_RS0221385 or WP_000081909.1

13. Maltodextrin phosphorylase (maltohexaose), EC 2.4.1.1
   Maltohexaose + hydrogenphosphate <=> D-Glucose 1-phosphate + maltopentaose  (cytosol)
   Genes: GQU_RS0221385 or WP_000081909.1

14. 1,4-beta-D-Glucan glucohydrolase, EC 3.2.1.21
   cellobiose + Water => 2 D-glucose  (cytosol)
   Genes: WP_000871517.1

15. beta-glucoside kinase, cellobiose kinase
   ATP + cellobiose => 6-Phospho-beta-D-glucosyl-(1,4)-D-glucose + ADP + proton  (cytosol)
   Genes: GQU_RS0208310 or WP_001116554.1

16. glycogen synthase (ADPGlc), EC 2.4.1.21
   ADP alpha-D-glucoside(2-) => ADP + Glycogen + proton  (cytosol)
   Genes: GQU_RS0221455

17. glycogen phosphorylase
   Glycogen + hydrogenphosphate => D-Glucose 1-phosphate  (cytosol)
   Genes: (WP_000081909.1 or GQU_RS0221385) or (GQU_RS0221450 or WP_000993449.1)

18. Alpha-Glucosidase, EC 3.2.1.20
   Water + Maltose => 2 D-glucose  (cytosol)
   Genes: WP_000695479.1 or GQU_RS0203655 or (WP_000649004.1 or GQU_RS0205185)

19. maltose-6-phosphate hydrolase, EC 3.2.1.122
   Water + Maltose 6-phosphate => D-Glucose 6-phosphate + D-glucose  (cytosol)

20. alpha,alpha-trehalose-phosphate synthase (UDP-forming), EC 2.4.1.15
   D-Glucose 6-phosphate + UDPglucose => proton + alpha,alpha-Trehalose 6-phosphate + UDP  (cytosol)
   Genes: GQU_RS0213210

21. trehalose-6-phosphate hydrolase, EC 3.2.1.93
   Water + alpha,alpha-Trehalose 6-phosphate => D-Glucose 6-phosphate + D-glucose  (cytosol)
   Genes: GQU_RS0200695

22. trehalose-phosphatase, EC 3.1.3.12
   Water + alpha,alpha-Trehalose 6-phosphate => hydrogenphosphate + Trehalose  (cytosol)
   Genes: GQU_RS0213215

23. Alpha, Alpha-Trehalase, EC 3.2.1.28
   Water + Trehalose => 2 D-glucose  (cytosol)
   Genes: (WP_000934203.1 or WP_000841714.1 or GQU_RS0208655) or GQU_RS0222050 or (WP_000945924.1 or GQU_RS0211200)

24. maltose O-acetyltransferase, EC 2.3.1.79
   Acetyl-CoA + Maltose <=> Acetyl-maltose + Coenzyme A  (cytosol)
   Genes: WP_000102564.1 or GQU_RS0203950

25. UDPglucose Pyrophosphohydrolase, EC 3.6.1.45, 3.6.1.8, 3.6.1.9
   Water + UDPglucose => D-Glucose 1-phosphate + 2 proton + UMP  (cytosol)
   Genes: GQU_RS0204055

Genes: GQU_RS0221380, WP_000871517.1, GQU_RS0208310, WP_001116554.1, GQU_RS0224420, WP_000081909.1, GQU_RS0221385, GQU_RS0221450, WP_000993449.1, GQU_RS0221455, WP_000695479.1, GQU_RS0203655, WP_000649004.1, GQU_RS0205185, WP_000102564.1, GQU_RS0203950, GQU_RS0209585, GQU_RS0206515, WP_001297200.1, GQU_RS0200695, GQU_RS0213215, GQU_RS0213210, WP_000934203.1, WP_000841714.1, GQU_RS0208655, GQU_RS0222050, WP_000945924.1, GQU_RS0211200, GQU_RS0204055

Subsystem: Starch and sucrose metabolism